One subsystem of Lactobacillus plantarum strain MF1298 (Tjmoutinho/Lactobacillus), a genome-scale metabolic model of Lactiplantibacillus plantarum: 10 reactions and 8 genes.
The model file names no subsystems; reactions are grouped by the subsystem or pathway that their identifiers have in BiGG, VMH, KEGG or MetaCyc, so a group may be only a fragment of its pathway.

- Dihydroneopterin <=> Glycolaldehyde + 6-hydroxymethyl dihydropterin in the cytosol. 2-amino-4-hydroxy-6-(D-erythro-1,2,3-trihydroxypropyl)-7,8-dihydropteridine glycolaldehyde-lyase (EC 4.1.2.25), encoded by 1590_._323_._peg_._2802.
- ATP + 6-hydroxymethyl dihydropterin <=> AMP + H+ + 2-Amino-4-hydroxy-6-hydroxymethyl-7-8-dihydropteridinediphosphate in the cytosol. ATP:2-amino-4-hydroxy-6-hydroxymethyl-7,8-dihydropteridine 6'-pyrophosphotransferase (EC 2.7.6.3), encoded by 1590_._323_._peg_._2801.
- ABEE + 2-Amino-4-hydroxy-6-hydroxymethyl-7-8-dihydropteridinediphosphate => PPi + H+ + Dihydropteroate in the cytosol. 2-amino-4-hydroxy-6-hydroxymethyl-7,8-dihydropteridine-diphosphate:4-aminobenzoate 2-amino-4-hydroxydihydropteridine-6-methenyltransferase (EC 2.5.1.15), encoded by 1590_._323_._peg_._2797 or 1590_._323_._peg_._1698.
- ABEE + 6-hydroxymethyl dihydropterin <=> H2O + Dihydropteroate in the cytosol. 2-amino-4-hydroxy-6-hydroxymethyl-7,8-dihydropteridine:4-aminobenzoate 2-amino-4-hydroxydihydropteridine-6-methenyltransferase (EC 2.5.1.15), encoded by 1590_._323_._peg_._2797 or 1590_._323_._peg_._1698.
- ATP + L-Glutamate + Dihydropteroate => ADP + Phosphate + H+ + Dihydrofolate in the cytosol. 7,8-dihydropteroate:L-glutamate ligase (ADP-forming) (EC 6.3.2.12, 6.3.2.17), encoded by (1590_._323_._peg_._1954 or 1590_._323_._peg_._2799) and (1590_._323_._peg_._1954 or 1590_._323_._peg_._2799).
- H2O + GTP => Formamidopyrimidine nucleoside triphosphate in the cytosol. GTP 8,9-hydrolase (EC 3.5.4.16), encoded by 1590_._323_._peg_._2800 or 1590_._323_._peg_._2826.
- H2O + Formamidopyrimidine nucleoside triphosphate <=> Formate + H+ + 2,5-Diaminopyrimidine nucleoside triphosphate in the cytosol. formamidopyrimidine nucleoside triphosphate amidohydrolase (EC 3.5.4.16), encoded by 1590_._323_._peg_._2800 or 1590_._323_._peg_._2826.
- 2,5-Diaminopyrimidine nucleoside triphosphate <=> 2,5-Diamino-6-(5'-triphosphoryl-3',4'-trihydroxy-2'-oxopentyl)- amino-4-oxopyrimidine in the cytosol. 2,5-Diaminopyrimidine nucleoside triphosphate mutase (EC 3.5.4.16), encoded by 1590_._323_._peg_._2800 or 1590_._323_._peg_._2826.
- 2,5-Diamino-6-(5'-triphosphoryl-3',4'-trihydroxy-2'-oxopentyl)- amino-4-oxopyrimidine => H2O + 7,8-Dihydroneopterin 3'-triphosphate in the cytosol. 2-Amino-4-hydroxy-6-(erythro-1,2,3-trihydroxypropyl) dihydropteridine triphosphate hydrolase (EC 3.5.4.16), encoded by 1590_._323_._peg_._2800 or 1590_._323_._peg_._2826.
- ATP + L-Glutamate + Tetrahydrofolate => ADP + Phosphate + H+ + THF-L-glutamate in the cytosol. Tetrahydrofolate:L-glutamate gamma-ligase (ADP-forming) (EC 6.3.2.17), encoded by (1590_._323_._peg_._1954 or 1590_._323_._peg_._2799) and (1590_._323_._peg_._1954 or 1590_._323_._peg_._2799).

Subsystem: Folate biosynthesis